A KEGG organism pathway
Organism: Vreelandella aquamarina SCSIO 43005 (Prokaryotes > Bacteria > other Gammaproteobacteria > Vreelandella)
Projected from a reference pathway through KEGG orthologs, so not all of it need apply to this organism.

Reaction sequence 1 (genes listed for only part of it):
1) 5-Phospho-alpha-D-ribose 1-diphosphate <=> 1-(5-Phospho-D-ribosyl)-ATP. 1-(5-Phospho-D-ribosyl)-ATP + Diphosphate <=> ATP + 5-Phospho-alpha-D-ribose 1-diphosphate (R01071, EC 2.4.2.17). Catalysed by ATP phosphoribosyltransferase: CTT34_11505; ATP phosphoribosyltransferase regulatory subunit: CTT34_11720.
2) 1-(5-Phospho-D-ribosyl)-ATP => Phosphoribosyl-AMP. 1-(5-Phospho-D-ribosyl)-ATP + H2O <=> Phosphoribosyl-AMP + Diphosphate (R04035, EC 3.6.1.31). Catalysed by phosphoribosyl-ATP pyrophosphohydrolase: CTT34_15115.
3) Phosphoribosyl-AMP => 5-(5-Phospho-D-ribosylaminoformimino)-1-(5-phosphoribosyl)-imidazole-4-carboxamide. Phosphoribosyl-AMP + H2O <=> 5-(5-Phospho-D-ribosylaminoformimino)-1-(5-phosphoribosyl)-imidazole-4-carboxamide (R04037, EC 3.5.4.19). Catalysed by phosphoribosyl-AMP cyclohydrolase: CTT34_09340.
4) 5-(5-Phospho-D-ribosylaminoformimino)-1-(5-phosphoribosyl)-imidazole-4-carboxamide <=> N-(5'-Phospho-D-1'-ribulosylformimino)-5-amino-1-(5''-phospho-D-ribosyl)-4-imidazolecarboxamide (R04640, EC 5.3.1.16). Catalysed by phosphoribosylformimino-5-aminoimidazole carboxamide ribotide isomerase: hisA (CTT34_15490).
5) N-(5'-Phospho-D-1'-ribulosylformimino)-5-amino-1-(5''-phospho-D-ribosyl)-4-imidazolecarboxamide => D-erythro-1-(Imidazol-4-yl)glycerol 3-phosphate. N-(5'-Phospho-D-1'-ribulosylformimino)-5-amino-1-(5''-phospho-D-ribosyl)-4-imidazolecarboxamide + L-Glutamine <=> D-erythro-1-(Imidazol-4-yl)glycerol 3-phosphate + 1-(5'-Phosphoribosyl)-5-amino-4-imidazolecarboxamide + L-Glutamate (R04558, EC 4.3.2.10). Catalysed by imidazole glycerol-phosphate synthase subunit HisF: CTT34_15495; imidazole glycerol-phosphate synthase subunit HisH: CTT34_15485.
6) D-erythro-1-(Imidazol-4-yl)glycerol 3-phosphate => 3-(Imidazol-4-yl)-2-oxopropyl phosphate. D-erythro-1-(Imidazol-4-yl)glycerol 3-phosphate <=> 3-(Imidazol-4-yl)-2-oxopropyl phosphate + H2O (R03457, EC 4.2.1.19). Catalysed by imidazoleglycerol-phosphate dehydratase: CTT34_15480.
7) 3-(Imidazol-4-yl)-2-oxopropyl phosphate <=> L-Histidinol phosphate. L-Histidinol phosphate + 2-Oxoglutarate <=> 3-(Imidazol-4-yl)-2-oxopropyl phosphate + L-Glutamate (R03243, EC 2.6.1.9). Catalysed by histidinol-phosphate aminotransferase: CTT34_03510, CTT34_15530.
8) L-Histidinol phosphate => L-Histidinol. Reaction R03013. No gene is listed for this step.
9) L-Histidinol => L-Histidinal. L-Histidinol + NAD+ <=> L-Histidinal + NADH + H+ (R03012, EC 1.1.1.23). Catalysed by histidinol dehydrogenase: hisD (CTT34_11500).
10) L-Histidinal => L-Histidine. L-Histidinal + H2O + NAD+ <=> L-Histidine + NADH + H+ (R01163, EC 1.1.1.23). Catalysed by histidinol dehydrogenase: hisD.

Further reactions:
- L-Histidine => Hercynine. L-Histidine + 3 S-Adenosyl-L-methionine + H+ <=> Hercynine + 3 S-Adenosyl-L-homocysteine (R01169, EC 2.1.1.44). Catalysed by L-histidine Nalpha-methyltransferase: egtD (CTT34_02275).

The pathway described above: Histidine metabolism - Vreelandella aquamarina SCSIO 43005
KEGG pathway hmd00340
Class: Metabolism > Amino acid metabolism

Modules complete in this genome:
- Histidine biosynthesis, PRPP => histidine (M00026)
